# Chloroalkane and chloroalkene degradation - Salinibacterium sp. UTAS2018
KEGG pathway sala00625
Organism: Salinibacterium sp. UTAS2018 (Prokaryotes > Bacteria > Actinomycetota > Salinibacterium)
Derived from the reference map by orthology, which does not show that the pathway is active here.
Only part of this genome's gene assignments is listed here.
Class: Metabolism > Xenobiotics biodegradation and metabolism

Reactions
  Chloroacetaldehyde => Chloroacetic acid. Chloroacetaldehyde + NAD+ + H2O <=> Chloroacetic acid + NADH + H+ (R05286, EC 1.2.1.3). Catalysed by aldehyde dehydrogenase (NAD+): ESZ53_00510.
  Chloroacetic acid => Glycolate. Chloroacetic acid + H2O <=> Glycolate + Hydrochloric acid (R05287, EC 3.8.1.2). Catalysed by 2-haloacid dehalogenase: ESZ53_03510.
  trans-3-Chloro-2-propene-1-ol => trans-3-Chloroallyl aldehyde. trans-3-Chloro-2-propene-1-ol + NAD+ <=> trans-3-Chloroallyl aldehyde + NADH + H+ (R05233, EC 1.1.1.1). Catalysed by alcohol dehydrogenase, propanol-preferring: ESZ53_01825, ESZ53_02280.
  trans-3-Chloroallyl aldehyde => trans-3-Chloroacrylic acid. trans-3-Chloroallyl aldehyde + H2O <=> trans-3-Chloroacrylic acid + 2 H+ (R05237, EC 1.2.1.3). Catalysed by aldehyde dehydrogenase (NAD+): ESZ53_00510.
  cis-3-Chloro-2-propene-1-ol => cis-3-Chloroallyl aldehyde. cis-3-Chloro-2-propene-1-ol + NAD+ <=> cis-3-Chloroallyl aldehyde + NADH + H+ (R05234, EC 1.1.1.1). Catalysed by alcohol dehydrogenase, propanol-preferring: ESZ53_01825, ESZ53_02280.
  cis-3-Chloroallyl aldehyde => cis-3-Chloroacrylic acid. cis-3-Chloroallyl aldehyde + H2O <=> cis-3-Chloroacrylic acid + 2 H+ (R05238, EC 1.2.1.3). Catalysed by aldehyde dehydrogenase (NAD+): ESZ53_00510.
